# De Novo Triacylglycerol Biosynthesis TG(18:2(9Z,12Z)/20:4(5Z,8Z,11Z,14Z)/20:4(5Z,8Z,11Z,14Z)) (SMP0066779, PW067789)

Organism: Mus musculus
Category: Metabolic

## Summary
A triglyceride (TG, triacylglycerol, TAG, or triacylglyceride) is an ester derived from glycerol and three fatty acids. Triglycerides are the main constituents of body fat in humans and other animals, as well as vegetable fat. They are also present in the blood to enable the bidirectional transference of adipose fat and blood glucose from the liver, and are a major component of human skin oils (Wikipedia). De novo biosynthesis of triglycerides is also known as the phosphatidic acid pathway, and it is mainly associated with the liver and adipose tissue. All membrane-localized enzymes are coloured dark green in the image. First, dihydroxyacetone phosphate (or glycerone phosphate) from glycolysis is used by the cytosolic enzyme glycerol-3-phosphate dehydrogenase [NAD(+)] to synthesize sn-glycerol 3-phosphate. Second, the mitochondrial outer membrane enzyme glycerol-3-phosphate acyltransferase esterifies an acyl-group to the sn-1 position of sn-glycerol 3-phosphate to form 1-acyl-sn-glycerol 3-phosphate (lysophosphatidic acid or LPA). The next three steps are localized to the endoplasmic reticulum membrane. The enzyme 1-acyl-sn-glycerol-3-phosphate acyltransferase converts LPA into phosphatidic acid (1,2-diacyl-sn-glycerol 3-phosphate) by esterifying an acyl-group to the sn-2 position of the glycerol backbone. Next, magnesium-dependent phosphatidate phosphatase catalyzes the conversion of phosphatidic acid into diacylglycerol. Last, the enzyme diacylglycerol O-acyltransferase synthesizes triacylglycerol from diacylglycerol and a fatty acyl-CoA.

## Reactions
1. NADH + Dihydroxyacetone phosphate + Hydrogen Ion => NAD + Glycerol 3-phosphate; catalyst: Glycerol-3-phosphate dehydrogenase [NAD(+)], cytoplasmic (Gpd1)
2. Linoleoyl-CoA + Glycerol 3-phosphate => Coenzyme A + LPA(18:2(9Z,12Z)/0:0); catalyst: Glycerol-3-phosphate acyltransferase 1, mitochondrial (Gpam)
3. Transport: LPA(18:2(9Z,12Z)/0:0) [Mitochondrial Outer Membrane] => LPA(18:2(9Z,12Z)/0:0) [Endoplasmic Reticulum Membrane]
4. Arachidonyl-CoA + LPA(18:2(9Z,12Z)/0:0) => Coenzyme A + PA(18:2(9Z,12Z)/20:4(5Z,8Z,11Z,14Z)); catalyst: 1-acyl-sn-glycerol-3-phosphate acyltransferase beta (Agpat2)
5. Water + PA(18:2(9Z,12Z)/20:4(5Z,8Z,11Z,14Z)) => DG(18:2(9Z,12Z)/20:4(5Z,8Z,11Z,14Z)/0:0) + Phosphate; catalyst: Phosphatidate phosphatase LPIN1 (Lpin1)
6. Arachidonyl-CoA + DG(18:2(9Z,12Z)/20:4(5Z,8Z,11Z,14Z)/0:0) => Coenzyme A + TG(18:2(9Z,12Z)/20:4(5Z,8Z,11Z,14Z)/20:4(5Z,8Z,11Z,14Z))[iso3]; catalyst: Diacylglycerol O-acyltransferase 1 (Dgat1)

## Linked pathways
Glycolysis via Dihydroxyacetone phosphate

## Proteins
Diacylglycerol O-acyltransferase 1 (Dgat1, Q9Z2A7); Glycerol-3-phosphate acyltransferase 1, mitochondrial (Gpam, Q61586); Phosphatidate phosphatase LPIN1 (Lpin1, Q91ZP3); 1-acyl-sn-glycerol-3-phosphate acyltransferase beta (Agpat2, Q8K3K7); Glycerol-3-phosphate dehydrogenase [NAD(+)], cytoplasmic (Gpd1, P13707)

## Metabolites
Arachidonyl-CoA; Coenzyme A; DG(18:2(9Z,12Z)/20:4(5Z,8Z,11Z,14Z)/0:0); Dihydroxyacetone phosphate; Glycerol 3-phosphate; Hydrogen Ion; LPA(18:2(9Z,12Z)/0:0); Linoleoyl-CoA; NAD; NADH; PA(18:2(9Z,12Z)/20:4(5Z,8Z,11Z,14Z)); Phosphate; TG(18:2(9Z,12Z)/20:4(5Z,8Z,11Z,14Z)/20:4(5Z,8Z,11Z,14Z))[iso3]; Water